CAG-269_sp904384245 (ParkinsonLab/Chicken_microbiome): ethanol degradation I
Organism: an organism or community that the file does not name
3 reactions and 3 genes.

1. acetaldehyde:NAD+ oxidoreductase (CoA-acetylating), EC 1.2.1.10
   NAD + CoA + Acetaldehyde ⇌ H+ + NADH + Acetyl-CoA  (cytosol)
   Genes: k141_367_6190_3632

2. butanal:NAD+ oxidoreductase (CoA-acylating), EC 1.2.1.57
   NAD + CoA + Butanal ⇌ H+ + NADH + Butyryl-CoA  (cytosol)
   Genes: k141_367_6241_3635

3. Propane-1,3-diol:NAD+ 1-oxidoreductase, EC 1.1.1.202
   H+ + NADH + Propanal ⇌ NAD + Optal  (cytosol)
   Genes: k141_343_2050_3198 or k141_367_6241_3635

Genes: k141_367_6190_3632, k141_367_6241_3635, k141_343_2050_3198